Methane metabolism in Eggerthella lenta (strain ATCC 25559 / DSM 2243 / JCM 9979 / NCTC 11813 / VPI 0255)
Subsystem of Path2Models BMID000000140878, a genome-scale metabolic model of Eggerthella lenta (strain ATCC 25559 / DSM 2243 / JCM 9979 / NCTC 11813 / VPI 0255). It holds 28 reactions and 56 genes.
The model assigns no subsystems; reactions are grouped by the KEGG pathway of their KEGG reaction, so a group may be only a fragment of its pathway. Arrows are two-way because the pipeline did not curate directions.

reaction | equation | compartment | EC | gene rule | PMID
MNXR2184_i: D-fructose-1,6-bisphosphate D-glyceraldehyde-3-phosphate-lyase (glycerone-phosphate-forming) | D-fructofuranose 1,6-bisphosphate(4-) <=> D-glyceraldehyde 3-phosphate + glycerone phosphate | intracellular | 4.1.2.13 | Elen_1230 or Elen_2983 or MetaCyc_GHWY_3040_MONOMER or MetaCyc_GHWY_1246_MONOMER | -
MNXR1537_i: ATP:glycerone phosphotransferase | H(+) + ADP + glycerone phosphate <=> ATP + glycerone | intracellular | 2.7.1.29 | Elen_1228 or Elen_1229 or MetaCyc_GHWY_1245_MONOMER | -
MNXR39694_i: ATP:D-fructose-6-phosphate 1-phosphotransferase | H(+) + D-fructofuranose 1,6-bisphosphate(4-) + ADP <=> ATP + beta-D-fructofuranose 6-phosphate(2-) | intracellular | 2.7.1.11 | Elen_2735 or Elen_1471 or MetaCyc_GHWY_2786_MONOMER | -
MNXR39683_i: D-Fructose-1,6-bisphosphate 1-phosphohydrolase | H2O + D-fructofuranose 1,6-bisphosphate(4-) <=> beta-D-fructofuranose 6-phosphate(2-) + phosphate | intracellular | 3.1.3.11 | Elen_1471 or Elen_2735 or MetaCyc_GHWY_1494_MONOMER | -
MNXR32268_i: 3-Phosphoserine:2-oxoglutarate aminotransferase | 2-oxoglutarate + O-phospho-L-serine <=> 3-phospho-hydroxypyruvate + L-glutamate | intracellular | 2.6.1.52 | Elen_1324 or MetaCyc_GHWY_1347_MONOMER | -
MNXR4184_i: 3-Phospho-D-glycerate:NAD+ 2-oxidoreductase | H(+) + NADH(2-) + 3-phospho-hydroxypyruvate <=> 3-phospho-D-glycerate + NAD(+) | intracellular | 1.1.1.95 | Elen_0965 or Elen_1873 or MetaCyc_GHWY_1902_MONOMER | -
MNXR4195_i: 2-Phospho-D-glycerate 2,3-phosphomutase | 3-phospho-D-glycerate <=> 2-phospho-D-glycerate | intracellular | 5.4.2.1, 5.4.2.4 | Elen_0665 or Elen_1776 or MetaCyc_GHWY_680_MONOMER or MetaCyc_GHWY_1805_MONOMER | -
MNXR1898_i: 2-phospho-D-glycerate hydro-lyase (phosphoenolpyruvate-forming) | H2O + phosphoenolpyruvate <=> 2-phospho-D-glycerate | intracellular | 4.2.1.11 | Elen_2794 or MetaCyc_GHWY_2845_MONOMER | -
MNXR3464_i: (S)-malate:NAD+ oxidoreductase | H(+) + NADH(2-) + oxaloacetate <=> NAD(+) + (S)-malate | intracellular | 1.1.1.299, 1.1.1.37, 1.1.1.38 | Elen_1140 | -
MNXR2769_i: D-Glycerate:NAD+ 2-oxidoreductase | H(+) + NADH(2-) + 3-hydroxypyruvate <=> D-glycerate + NAD(+) | intracellular | 1.1.1.26, 1.1.1.29, 1.1.1.79, 1.1.1.81 | Elen_2575 | -
MNXR2200_i: Formate:NAD+ oxidoreductase | formate + NAD(+) <=> NADH(2-) + CO(2) | intracellular | 1.2.1.2 | Elen_1680 or Elen_1682 or Elen_1683 or Elen_2087 or Elen_2249 or Elen_2859 or MetaCyc_GHWY_2298_MONOMER or MetaCyc_GHWY_2915_MONOMER | -
MNXR56605_i: pyruvate:ferredoxin 2-oxidoreductase (CoA-acetylating) | H(+) + CO(2) + reduced ferredoxin + acetyl-CoA(4-) <=> CoA + oxidized ferredoxin + pyruvate | intracellular | 1.2.7.-, 1.2.7.1 | Elen_0417 or Elen_0418 or Elen_2143 or MetaCyc_GHWY_63_MONOMER or MetaCyc_GHWY_425_MONOMER or MetaCyc_GHWY_1607_MONOMER or MetaCyc_GHWY_1727_MONOMER or MetaCyc_GHWY_2190_MONOMER | -
MNXR8397_i: carbon-monoxide,water:ferredoxin oxidoreductase | CO(2) + reduced ferredoxin <=> oxidized ferredoxin + H2O + carbon monoxide(1+) | intracellular | 1.2.7.4 | Elen_0113 | -
MNXR18594_i: carbon monoxide dehydrogenase/acetyl-CoA synthase (CODH/ACS) | H(+) + acetyl-CoA(4-) + 5,6,7,8-tetrahydromethanopterin(3-) <=> CoA + 5-methyl-5,6,7,8-tetrahydromethanopterin + carbon monoxide(1+) | intracellular | 1.2.7.4, 1.2.99.2, 2.1.1.245, 2.3.1.-, 2.3.1.169 | Elen_0113 | -
MNXR4414_i: ATP:pyruvate,water phosphotransferase | H2O + pyruvate + ATP <=> 2 H(+) + AMP + phosphoenolpyruvate + phosphate | intracellular | 2.7.9.2 | Elen_1115 or MetaCyc_GHWY_1410_MONOMER | -
MNXR4381_i: phosphate:oxaloacetate carboxy-lyase (adding phosphate;phosphoenolpyruvate-forming) | H(+) + oxaloacetate + phosphate <=> CO(2) + H2O + phosphoenolpyruvate | intracellular | 4.1.1.31 | Elen_2973 | -
MNXR6148_i: formate:NADP+ oxidoreductase | formate + NADP(+) <=> CO(2) + NADPH | intracellular | 1.2.1.2, 1.2.1.43 | Elen_1680 or Elen_1682 or Elen_1683 or Elen_2087 or Elen_2249 or Elen_2859 or MetaCyc_GHWY_2298_MONOMER or MetaCyc_GHWY_2915_MONOMER | -
MNXR640_i: methanol:NAD+ oxidoreductase | H(+) + NADH(2-) + formaldehyde <=> methanol + NAD(+) | intracellular | 1.1.1.244 | Elen_0128 | -
MNXR10335_i: Methanol:oxygen oxidereductase | hydrogen peroxide + formaldehyde <=> methanol + dioxygen | intracellular | 1.1.3.13 | Elen_0128 | -
MNXR14745_i: methanol:ferricytochrome-c oxidoreductase | 2 H(+) + 2 ferrocytochrome c + formaldehyde <=> methanol + 2 ferricytochrome c | intracellular | 1.1.2.7 | Elen_0128 | -
MNXR4486_i: O-phospho-L-serine phosphohydrolase | H2O + O-phospho-L-serine <=> L-serine + phosphate | intracellular | 3.1.3.2, 3.1.3.26, 3.1.3.3, 3.1.3.8 | Elen_1446 or MetaCyc_GHWY_1469_MONOMER | -
MNXR2619_i: 5,10-Methylenetetrahydrofolate:glycine hydroxymethyltransferase | (6R)-5,10-methylenetetrahydrofolate + H2O + glycine <=> L-serine + (6S)-5,6,7,8-tetrahydrofolate | intracellular | 2.1.2.1 | Elen_1035 or MetaCyc_GHWY_1050_MONOMER | -
MNXR18595_i: 5,10-methylenetetrahydromethanopterin:glycine hydroxymethyltransferase | H2O + glycine + 5,10-methylenetetrahydromethanopterin(3-) <=> L-serine + 5,6,7,8-tetrahydromethanopterin(3-) | intracellular | 2.1.2.-, 2.1.2.1 | Elen_1035 | -
MNXR5465_i: L-Serine:glyoxylate aminotransferase | L-serine + glyoxylate <=> glycine + 3-hydroxypyruvate | intracellular | 2.6.1.45 | Elen_1035 | -
MNXR4502_i: acetyl-CoA:phosphate acetyltransferase | CoA + acetyl phosphate(2-) <=> acetyl-CoA(4-) + phosphate | intracellular | 2.3.1.8 | Elen_1728 or MetaCyc_GHWY_1752_MONOMER | -
MNXR453_i: Acetate:CoA ligase (AMP-forming) | diphosphate(3-) + AMP + acetyl-CoA(4-) <=> CoA + acetate + ATP | intracellular | 6.2.1.1 | Elen_0706 or Elen_1701 or MetaCyc_GHWY_721_MONOMER | -
MNXR390_i: ATP:acetate phosphotransferase | acetyl phosphate(2-) + ADP <=> acetate + ATP | intracellular | 2.7.2.1, 2.7.2.15 | Elen_1729 or MetaCyc_GHWY_1753_MONOMER | -
MNXR2064_i: S-(hydroxymethyl)glutathione synthase | formaldehyde + glutathione <=> S-(hydroxymethyl)glutathione(1-) | intracellular | 4.4.1.22 | - | -

Genes: Elen_1230, Elen_2983, MetaCyc_GHWY_3040_MONOMER, MetaCyc_GHWY_1246_MONOMER, Elen_2794, MetaCyc_GHWY_2845_MONOMER, Elen_0665, Elen_1776, MetaCyc_GHWY_680_MONOMER, MetaCyc_GHWY_1805_MONOMER, Elen_2735, Elen_1471, MetaCyc_GHWY_2786_MONOMER, MetaCyc_GHWY_1494_MONOMER, Elen_0417, Elen_0418, Elen_2143, MetaCyc_GHWY_63_MONOMER, MetaCyc_GHWY_425_MONOMER, MetaCyc_GHWY_1607_MONOMER, MetaCyc_GHWY_1727_MONOMER, MetaCyc_GHWY_2190_MONOMER, Elen_0706, Elen_1701, MetaCyc_GHWY_721_MONOMER, Elen_1140, Elen_0965, Elen_1873, MetaCyc_GHWY_1902_MONOMER, Elen_2575, Elen_1324, MetaCyc_GHWY_1347_MONOMER, Elen_1446, MetaCyc_GHWY_1469_MONOMER, Elen_1035, MetaCyc_GHWY_1050_MONOMER, Elen_1728, MetaCyc_GHWY_1752_MONOMER, Elen_1729, MetaCyc_GHWY_1753_MONOMER, Elen_1228, Elen_1229, MetaCyc_GHWY_1245_MONOMER, Elen_2973, Elen_1680, Elen_1682, Elen_1683, Elen_2087, Elen_2249, Elen_2859, MetaCyc_GHWY_2298_MONOMER, MetaCyc_GHWY_2915_MONOMER, Elen_0113, Elen_0128, Elen_1115, MetaCyc_GHWY_1410_MONOMER